Biosynthesis of unsaturated fatty acids in Bacillus thuringiensis (strain Al Hakam)
Subsystem of Path2Models BMID000000140824, a genome-scale metabolic model of Bacillus thuringiensis (strain Al Hakam). It holds 16 reactions and 15 genes.
The model assigns no subsystems; reactions are grouped by the KEGG pathway of their KEGG reaction, so a group may be only a fragment of its pathway. Arrows are two-way because the pipeline did not curate directions.

reaction | equation | compartment | EC | gene rule | PMID
R07765 | H(+) + NADH(2-) + (2E)-Octadecenoyl-[acp] ⇌ Octadecanoyl-[acyl-carrier protein] + NAD(+) | intracellular | 1.3.1.93 | BALH_1080 | -
R07764 | H2O + (2E)-Octadecenoyl-[acp] ⇌ 3-Hydroxyoctadecanoyl-[acp] | intracellular | 4.2.1.134 | BALH_2603 or BALH_4784 | -
R07763 | H(+) + 3-Oxostearoyl-[acp] + NADPH ⇌ 3-Hydroxyoctadecanoyl-[acp] + NADP(+) | intracellular | 1.1.1.100 | BALH_0171 or BALH_1735 or BALH_3007 or BALH_3196 or BALH_3413 or BALH_3482 or BALH_4205 | -
R07759 | H(+) + 3-oxooctadecanoyl-CoA(4-) + NADPH ⇌ 3-hydroxyoctadecanoyl-CoA(4-) + NADP(+) | intracellular | 1.1.1.-, 1.1.1.211, 1.1.1.330 | BALH_0171 or BALH_1735 or BALH_3007 or BALH_3196 or BALH_3413 or BALH_3482 or BALH_4205 | -
R07762 | CO(2) + 3-Oxostearoyl-[acp] + holo-[acyl-carrier protein] ⇌ carboxyacetyl-[acyl-carrier protein] + palmitoyl-[acyl-carrier protein] | intracellular | 2.3.1.179, 2.3.1.199, 2.3.1.41 | BALH_1037 | -
R08273 | H2O + (13Z,16Z)-Docosadi-13,16-enoyl-CoA ⇌ 2 H(+) + CoA + 13,16-Docosadienoic acid | intracellular | 3.1.2.- | BALH_4929 | -
R08188 | H(+) + CoA + nervonate ⇌ (Z)-15-tetracosenoyl-CoA + H2O | intracellular | 3.1.2.- | BALH_4929 | -
R08187 | H(+) + erucate + CoA ⇌ (13Z)-docos-13-enoyl-CoA + H2O | intracellular | 3.1.2.- | BALH_4929 | -
R08186 | H(+) + CoA + gondoate ⇌ (11Z)-eicos-11-enoyl-CoA + H2O | intracellular | 3.1.2.- | BALH_4929 | -
R08185 | H(+) + CoA + lignocerate ⇌ tetracosanoyl-CoA + H2O | intracellular | 3.1.2.- | BALH_4929 | -
R08184 | H(+) + CoA + behenate ⇌ behenoyl-CoA + H2O | intracellular | 3.1.2.- | BALH_4929 | -
R08191 | H2O + (7Z,10Z,13Z,16Z)-Docosatetraenoyl-CoA ⇌ 2 H(+) + CoA + adrenic acid | intracellular | 3.1.2.- | BALH_4929 | -
R08190 | H2O + (11Z,14Z)-icosa-11,14-dienoyl-CoA ⇌ H(+) + eicosadienoate + CoA | intracellular | 3.1.2.- | BALH_4929 | -
R08189 | H2O + (7Z,10Z,13Z,16Z,19Z)-Docosapentaenoyl-CoA ⇌ 2 H(+) + CoA + all-cis-7,10,13,16,19-docosapentaenoate | intracellular | 3.1.2.- | BALH_4929 | -
R08192 | H2O + eicosatrienoyl-CoA ⇌ H(+) + CoA + eicosatrienoate | intracellular | 3.1.2.- | BALH_4929 | -
Palmitoyl-CoA hydrolase | H2O + palmitoyl-CoA ⇌ H(+) + palmitate + CoA | intracellular | 3.1.2.2, 3.1.2.22 | BALH_0970 or BALH_3074 or BALH_4110 | -